metacyc_16_0_correct_with_REVERSE (sthiele/pyasp): 5,5'-dehydrodivanillate degradation
Organism: an organism or community that the file does not name
4 reactions.
The model file names no subsystems; reactions are grouped by the subsystem or pathway that their identifiers have in BiGG, VMH, KEGG or MetaCyc, so a group may be only a fragment of its pathway.

1. 5,5'-dehydrodivanillate O-demethylase (RXN-10894)
   5,5+-dehydrodivanillate: C16H12O8 + oxygen: O2 + NADH: C21H27N7O14P2 + H+: H → 2,2+,3-trihydroxy-3+-methoxy-5,5+-dicarboxybiphenyl: C15H10O8 + formaldehyde: CH2O + H2O: H2O + NAD+: C21H26N7O14P2  (CCO-CYTOSOL)

2. 2,2',3-trihydroxy-3'-methoxy-5,5'-dicarboxybiphenyl dioxygenase (RXN-10895)
   2,2+,3-trihydroxy-3+-methoxy-5,5+-dicarboxybiphenyl: C15H10O8 + oxygen: O2 → H+: H + OH-DDVA meta-cleavage product: C15H9O10  (CCO-CYTOSOL)

3. OH-DDVA hydrolase (RXN-10896)
   OH-DDVA meta-cleavage product: C15H9O10 + H2O: H2O → H+: H + 5-carboxyvanillate: C9H6O6 + 4-carboxy-2-hydroxypenta-2,4-dienoate: C6H4O5  (CCO-CYTOSOL)

4. 5-carboxyvanillate 5-carboxy-lyase (vanillate-forming) (RXN-10897)
   H+: H + 5-carboxyvanillate: C9H6O6 → vanillate: C8H7O4 + CO2: CO2  (CCO-CYTOSOL)